One subsystem of GCA_002925905.1 (dienerlab/2026_strain_course), a genome-scale metabolic model of an organism or community that the file does not name: 3 reactions and 5 genes.

- H+ + NADPH + Acetoacetyl-CoA -> NADP + (S)-3-Hydroxybutyryl-CoA in the cytosol. (S)-3-Hydroxybutanoyl-CoA:NADP+ oxidoreductase (EC 1.1.1.157), encoded by PRDB01000007_1_10. KEGG R01976; MetaNetX MNXR100565.
- 2 H+ + NADPH + Acetoacetyl-CoA -> NADP + 3-Hydroxybutanoyl-CoA in the cytosol. (S)-3-Hydroxybutanoyl-CoA:NADP+ oxidoreductase (EC 1.1.1.36), encoded by PRDB01000001_1_455 or PRDB01000007_1_10 or PRDB01000009_1_36 or PRDB01000015_1_12 or PRDB01000022_1_4. KEGG R05576; MetaNetX MNXR109694.
- H+ + NADH + 3-Oxoadipyl-CoA -> NAD + (3S)-3-Hydroxyadipyl-CoA in the cytosol. (S)-3-hydroxyacyl-CoA:NAD+ oxidoreductase (EC 1.1.1.35), encoded by PRDB01000001_1_455 or PRDB01000007_1_10 or PRDB01000009_1_36. KEGG R06941; MetaNetX MNXR100555.

Genes: PRDB01000007_1_10, PRDB01000001_1_455, PRDB01000009_1_36, PRDB01000015_1_12, PRDB01000022_1_4

Subsystem: PYR-TO-BUT-NADPH